One subsystem of iNovo_vanAB_2022 (GLBRC/iNovo), a genome-scale metabolic model of an organism or community that the file does not name: 35 reactions and 33 genes.
The model file names no subsystems; reactions are grouped by the subsystem or pathway that their identifiers have in BiGG, VMH, KEGG or MetaCyc, so a group may be only a fragment of its pathway.

- ATP + GDP <-> ADP + GTP in the cytosol. ATP:GDP phosphotransferase, encoded by SARO_RS02165 or SARO_RS04470.
- ATP + GTP <-> Adenosine 5'-monophosphate + Guanosine 3'-diphosphate 5'-triphosphate in the cytosol. ATP:GTP 3'-diphosphotransferase, encoded by SARO_RS12755.
- Adenosine 5'-monophosphate + H2O -> Adenine + D-Ribose 5-phosphate in the cytosol. AMP phosphoribohydrolase, encoded by SARO_RS02790.
- Adenosine 5'-monophosphate + Diphosphate <-> Adenine + -Phospho-alpha-D-ribose 1-diphosphate in the cytosol. AMP:diphosphate phospho-D-ribosyltransferase, encoded by SARO_RS03370.
- L-glutamine + -Phospho-alpha-D-ribose 1-diphosphate + H2O -> 5-Phosphoribosylamine + Diphosphate + L-glutamate in the cytosol. 5-phosphoribosylamine:diphosphate phospho-alpha-D-ribosyltransferase (glutamate-amidating), encoded by SARO_RS08825.
- ATP + 5-Phosphoribosylamine + Glycine -> ADP + Orthophosphate + 5'-Phosphoribosylglycinamide in the cytosol. 5-Phospho-D-ribosylamine:glycine ligase (ADP-forming), encoded by SARO_RS00855.
- 10-Formyltetrahydrofolate + 5'-Phosphoribosylglycinamide -> Tetrahydrofolate + 5'-Phosphoribosyl-N-formylglycinamide in the cytosol. 10-formyltetrahydrofolate:5'-phosphoribosylglycinamide formyltransferase, encoded by SARO_RS04490.
- ATP + 5'-Phosphoribosyl-N-formylglycinamide + L-glutamine + H2O -> ADP + Orthophosphate + 2-(Formamido)-N1-(5'-phosphoribosyl)acetamidine + L-glutamate in the cytosol. 5'-Phosphoribosylformylglycinamide:L-glutamine amido-ligase (ADP-forming), encoded by SARO_RS05145 or SARO_RS05150 or SARO_RS11350.
- ATP + 2-(Formamido)-N1-(5'-phosphoribosyl)acetamidine -> ADP + Orthophosphate + Aminoimidazole ribotide in the cytosol. 2-(Formamido)-N1-(5-phosphoribosyl)acetamidine cyclo-ligase (ADP-forming), encoded by SARO_RS04495.
- ATP + Aminoimidazole ribotide + Bicarbonate + H+ -> ADP + Orthophosphate + 5-Carboxyamino-1-(5-phospho-D-ribosyl)imidazole in the cytosol. 5-amino-1-(5-phospho-D-ribosyl)imidazole:carbon-dioxide ligase (ADP-forming), encoded by SARO_RS16560.
- 5-Carboxyamino-1-(5-phospho-D-ribosyl)imidazole <-> 1-(5-Phospho-D-ribosyl)-5-amino-4-imidazolecarboxylate in the cytosol. 5-carboxyamino-1-(5-phospho-D-ribosyl)imidazole carboxymutase, encoded by SARO_RS16565.
- ATP + 1-(5-Phospho-D-ribosyl)-5-amino-4-imidazolecarboxylate + L-Aspartate <-> ADP + Orthophosphate + 1-(5'-Phosphoribosyl)-5-amino-4-(N-succinocarboxamide)-imidazole in the cytosol. 1-(5-Phosphoribosyl)-5-amino-4-carboxyimidazole:L-aspartate ligase (ADP-forming), encoded by SARO_RS05190.
- 1-(5'-Phosphoribosyl)-5-amino-4-(N-succinocarboxamide)-imidazole <-> Fumarate + 1-(5'-Phosphoribosyl)-5-amino-4-imidazolecarboxamide in the cytosol. 1-(5'-Phosphoribosyl)-5-amino-4-(N-succinocarboxamide)-imidazole AMP-lyase, encoded by SARO_RS06550.
- 1-(5'-Phosphoribosyl)-5-amino-4-imidazolecarboxamide + Diphosphate <-> 5-Amino-4-imidazolecarboxyamide + -Phospho-alpha-D-ribose 1-diphosphate in the cytosol. 1-(5'-Phosphoribosyl)-5-amino-4-imidazolecarboxamide:pyrophosphate phosphoribosyltransferase, encoded by SARO_RS03370.
- 10-Formyltetrahydrofolate + 1-(5'-Phosphoribosyl)-5-amino-4-imidazolecarboxamide -> Tetrahydrofolate + 1-(5'-Phosphoribosyl)-5-formamido-4-imidazolecarboxamide in the cytosol. 10-Formyltetrahydrofolate:5'-phosphoribosyl-5-amino-4-imidazolecarboxamide formyltransferase, encoded by SARO_RS00530.
- IMP + H2O <-> 1-(5'-Phosphoribosyl)-5-formamido-4-imidazolecarboxamide in the cytosol. IMP 1,2-hydrolase (decyclizing), encoded by SARO_RS00530.
- Adenosine + Orthophosphate <-> Adenine + alpha-D-Ribose 1-phosphate in the cytosol. adenosine:phosphate alpha-D-ribosyltransferase, encoded by not_added.
- Adenosine 5'-monophosphate + H2O -> Adenosine + Orthophosphate in the cytosol. adenosine 5'-monophosphate phosphohydrolase, encoded by SARO_RS07085.
- Guanosine 3'-diphosphate 5'-triphosphate + H2O <-> Guanosine 3',5'-bis(diphosphate) + Orthophosphate in the cytosol. guanosine 3'-diphosphate 5'-triphosphate 5'-phosphohydrolase, encoded by SARO_RS02370.
- ATP + Sulfate -> Diphosphate + Adenylyl sulfate in the cytosol. ATP:sulfate adenylyltransferase, encoded by SARO_RS16505 and SARO_RS16510.
- ATP + Adenylyl sulfate -> ADP + 3'-Phosphoadenylyl sulfate in the cytosol. ATP:adenylylsulfate 3'-phosphotransferase, encoded by SARO_RS16510.
- IMP + NAD+ + H2O -> XMP + NADH + H+ in the cytosol. IMP:NAD+ oxidoreductase, encoded by SARO_RS08770.
- ATP + XMP + Ammonia -> Adenosine 5'-monophosphate + Diphosphate + GMP in the cytosol. Xanthosine-5'-phosphate:ammonia ligase (AMP-forming), encoded by SARO_RS02740 or SARO_RS13140 or SARO_RS15075.
- ATP + GMP <-> ADP + GDP in the cytosol. ATP:GMP phosphotransferase, encoded by SARO_RS05010.
- GTP + IMP + L-Aspartate -> GDP + Orthophosphate + Adenylosuccinic acid in the cytosol. IMP:L-aspartate ligase (GDP-forming), encoded by SARO_RS13620.
- Adenylosuccinic acid -> Fumarate + Adenosine 5'-monophosphate in the cytosol. N6-(1,2-dicarboxyethyl)AMP AMP-lyase (fumarate-forming), encoded by SARO_RS06550.
- ATP + dAMP <-> ADP + dADP in the cytosol. ATP:dAMP phosphotransferase, encoded by SARO_RS06355.
- ATP + dADP <-> ADP + dATP in the cytosol. ATP:dADP phosphotransferase, encoded by SARO_RS09690 or SARO_RS04470 or SARO_RS02165.
- dGTP + H2O -> Deoxyguanosine + Triphosphate in the cytosol. dGTP triphosphohydrolase, encoded by SARO_RS09250.
- dGMP + H2O <-> Deoxyguanosine + Orthophosphate in the cytosol. 2'-deoxyguanosine 5'-monophosphate phosphohydrolase, encoded by SARO_RS02790.
- dGTP + Pyruvate <-> dGDP + Phosphoenolpyruvate in the cytosol. dGTP:pyruvate 2-O-phosphotransferase, encoded by SARO_RS04470 or SARO_RS02165.
- ATP + dGMP <-> ADP + dGDP in the cytosol. ATP:dGMP phosphotransferase, encoded by SARO_RS05010.
- Thioredoxin + ADP -> H2O + Thioredoxin disulfide + dADP in the cytosol. 2'-Deoxyadenosine 5'-diphosphate:oxidized-thioredoxin 2'-oxidoreductase, encoded by SARO_RS01360 or SARO_RS01375.
- GDP + Thioredoxin -> dGDP + Thioredoxin disulfide + H2O in the cytosol. 2'-Deoxyguanosine 5'-diphosphate:oxidized-thioredoxin 2'-oxidoreductase, encoded by SARO_RS01360 or SARO_RS01375.
- dAMP + H2O <-> Deoxyadenosine + Orthophosphate in the cytosol. 2'-deoxyadenosine 5'-monophosphate phosphohydrolase, encoded by SARO_RS02790.

Subsystem: Purine metabolism